Oxidative phosphorylation in an organism or community that the file does not name
Subsystem of model with BCC7051 biomass (nachonase/corOryzae), a genome-scale metabolic model of an organism or community that the file does not name. It holds 20 reactions and 31 genes.

- h2o + diphosphate => 2 phosphate in the cytosol. diphosphate phosphohydrolase, encoded by OAory_01001940. Included by getModelFromHomology
- h2o + diphosphate => 2 phosphate in the mitochondria. diphosphate phosphohydrolase, encoded by OAory_01001940. Included by getModelFromHomology
- atp [cytosol] + h2o [cytosol] + phospholipids [cytosol] => adp [cytosol] + phosphate [cytosol] + phospholipids [extracellular]. phospholipid-translocating ATPase, encoded by OAory_01056480 or (OAory_01056480 and OAory_01071340) or (OAory_01071340 and OAory_01015590) or OAory_01093960. Included by getModelFromHomology
- nadph + o2 => h2o2 + nadp(+) in the cytosol. NADPH:oxygen oxidoreductase (EC 1.6.3.1), encoded by OAory_01062680. Included by getModelFromHomology
- nadph [cytosol] + ubiquinone [mitochondria] => nadp(+) [cytosol] + ubiquinol [mitochondria]. NADPH dehydrogenase (quinone) (EC 1.6.99.6), encoded by OAory_01062680. Included by getModelFromHomology
- fadh2 + ubiquinone => fad + ubiquinol in the mitochondria. electron-transferring-flavoprotein dehydrogenase (EC 1.5.5.1), encoded by OAory_01061980. Included by getModelFromHomology
- nadph + acceptor => nadp(+) + reduced acceptor in the cytosol. NADPH:acceptor oxidoreductase, encoded by OAory_01001130 or OAory_01008230 or OAory_01021680. Included by getModelFromHomology
- atp [mitochondria] + h2o [mitochondria] + 3.87 h(+) [mitochondria] => adp [mitochondria] + 3.87 h(+) (energy metabolism) [cytosol] + phosphate [mitochondria]. H+-exporting ATPase (EC 3.6.3.6), encoded by OAory_01006770 or OAory_01082180 or OAory_01098730 or (OAory_01098730 and OAory_01006770). Included by getModelFromHomology
- adp [mitochondria] + 3.88 h(+) (energy metabolism) [cytosol] + phosphate [mitochondria] => atp [mitochondria] + 3.88 h(+) (energy metabolism) [mitochondria] + h2o [mitochondria]. H+-transporting two-sector ATPase, encoded by OAory_01022650. Included by getModelFromHomology
- atp [mitochondria] + 3.87 h(+) (energy metabolism) [mitochondria] + h2o [mitochondria] + potassium [cytosol] => adp [mitochondria] + 3.87 h(+) (energy metabolism) [cytosol] + potassium [mitochondria] + phosphate [mitochondria]. H+/K+-exchanging ATPase, encoded by OAory_01012570 or OAory_01112720 or (OAory_01112720 and OAory_01012570). Included by getModelFromHomology
- adp [cytosol] + atp [mitochondria] + h(+) (energy metabolism) [cytosol] + h2o [mitochondria] + phosphate [cytosol] => adp [mitochondria] + atp [cytosol] + h2o [cytosol] + phosphate [mitochondria] + h(+) [mitochondria]. Mitochondrial ADP/ATP carrier proteins, encoded by OAory_01050270. Included by getModelFromHomology
- atp [mitochondria] + copper [cytosol] + 3.87 h(+) (energy metabolism) [mitochondria] + h2o [mitochondria] => adp [mitochondria] + copper [mitochondria] + 3.87 h(+) (energy metabolism) [cytosol] + phosphate [mitochondria]. Cu2+-exporting ATPase, encoded by (OAory_01050900 and OAory_01052610) or OAory_01079920. Included by getModelFromHomology
- atp [mitochondria] + 3.87 h(+) (energy metabolism) [mitochondria] + h2o [mitochondria] + sodium [cytosol] => adp [mitochondria] + 3.87 h(+) (energy metabolism) [cytosol] + sodium [mitochondria] + phosphate [mitochondria]. Na+-exporting ATPase, encoded by OAory_01017800 or OAory_01027540 or OAory_01048800 or (OAory_01048800 and OAory_01017800). Included by getModelFromHomology
- atp [mitochondria] + calcium [cytosol] + 3.87 h(+) (energy metabolism) [mitochondria] + h2o [mitochondria] => adp [mitochondria] + calcium [mitochondria] + 3.87 h(+) (energy metabolism) [cytosol] + phosphate [mitochondria]. Ca2+-transporting ATPase, encoded by OAory_01007180 or OAory_01027540 or OAory_01048800 or OAory_01061320 or OAory_01072510 or OAory_01104580 or (OAory_01104580 and OAory_01007180) or (OAory_01108780 and OAory_01065920 and OAory_01017800). Included by getModelFromHomology
- 4 ferrocytochrome c [mitochondria] + 8 h(+) (energy metabolism) [mitochondria] + o2 [mitochondria] => 4 ferricytochrome c [mitochondria] + 8 h(+) (energy metabolism) [cytosol] + 2 h2o [mitochondria]. ferrocytochrome-c:oxygen oxidoreductase, no gene assigned. additional rxns from iPC1469 model
- 2 ferricytochrome c [mitochondria] + nadph [cytosol] => 2 ferrocytochrome c [mitochondria] + nadp(+) [cytosol]. NADPH-cytochrome p-450 reductase (EC 1.6.2.4), encoded by OAory_01026970 or OAory_01094750. Included by getModelFromHomology
- atp [mitochondria] + h2o [mitochondria] + phosphatidylethanolamines [mitochondria] => adp [mitochondria] + phosphate [mitochondria] + phosphatidylethanolamines [cytosol]. Phospholipid-translocating ATPase (EC 3.6.3.1), encoded by OAory_01056480 or (OAory_01093960 and OAory_01015590) or (OAory_01093960 and OAory_01071340 and OAory_01056480). Included by getModelFromHomology
- atp [mitochondria] + h2o [mitochondria] + phosphatidylserine [mitochondria] => adp [mitochondria] + phosphate [mitochondria] + phosphatidylserine [cytosol]. Phospholipid-translocating ATPase (EC 3.6.3.1), encoded by OAory_01056480 or (OAory_01093960 and OAory_01015590) or (OAory_01093960 and OAory_01071340 and OAory_01056480). Included by getModelFromHomology
- atp [mitochondria] + h2o [mitochondria] + phosphatidylglycerol [mitochondria] => adp [mitochondria] + phosphate [mitochondria] + phosphatidylglycerol [cytosol]. Phospholipid-translocating ATPase (EC 3.6.3.1), encoded by OAory_01056480 or (OAory_01093960 and OAory_01015590) or (OAory_01093960 and OAory_01071340 and OAory_01056480). Included by getModelFromHomology
- atp [mitochondria] + h2o [mitochondria] + phosphatidate [mitochondria] => adp [mitochondria] + phosphate [mitochondria] + phosphatidate [cytosol]. Phospholipid-translocating ATPase (EC 3.6.3.1), encoded by OAory_01056480 or (OAory_01093960 and OAory_01015590) or (OAory_01093960 and OAory_01071340 and OAory_01056480). Included by getModelFromHomology

Genes: OAory_01001940, OAory_01056480, OAory_01071340, OAory_01015590, OAory_01093960, OAory_01062680, OAory_01061980, OAory_01022650, OAory_01026970, OAory_01094750, OAory_01012570, OAory_01112720, OAory_01050900, OAory_01052610, OAory_01079920, OAory_01017800, OAory_01027540, OAory_01048800, OAory_01007180, OAory_01061320, OAory_01072510, OAory_01104580, OAory_01108780, OAory_01065920, OAory_01001130, OAory_01008230, OAory_01021680, OAory_01006770, OAory_01082180, OAory_01098730, OAory_01050270